One subsystem of Lactobacillus parabrevis ATCC 53295 (Tjmoutinho/Lactobacillus), a genome-scale metabolic model of Levilactobacillus parabrevis ATCC 53295: 15 reactions and 23 genes.
The model file names no subsystems; reactions are grouped by the subsystem or pathway that their identifiers have in BiGG, VMH, KEGG or MetaCyc, so a group may be only a fragment of its pathway.

1. ATP:D-ribulose 5-phosphotransferase, EC 2.7.1.16, 2.7.1.47
   ATP + D-Ribulose ⇌ ADP + H+ + D-Ribulose5-phosphate  (cytosol)
   Genes: 1267003_._4_._peg_._911 or 1267003_._4_._peg_._1275

2. D-xylose aldose-ketose-isomerase, EC 5.3.1.5
   Xylose ⇌ D-Lyxulose  (cytosol)
   Genes: 1267003_._4_._peg_._791 or 1267003_._4_._peg_._1836

3. ATP:D-xylulose 5-phosphotransferase, EC 2.7.1.17
   ATP + D-Lyxulose ⇌ ADP + H+ + D-Xylulose5-phosphate  (cytosol)
   Genes: 1267003_._4_._peg_._298 or 1267003_._4_._peg_._792

4. L-ribulose-5-phosphate 4-epimerase, EC 5.1.3.4
   L-ribulose-5-phosphate ⇌ D-Xylulose5-phosphate  (cytosol)
   Genes: 1267003_._4_._peg_._910

5. UTP:alpha-D-glucose-1-phosphate uridylyltransferase, EC 2.7.7.9
   UTP + Glucose-1-phosphate ⇌ PPi + UDP-glucose  (cytosol)
   Genes: 1267003_._4_._peg_._1628

6. D-Galacturonate aldose-ketose-isomerase, EC 5.3.1.12
   D-Galacturonate ⇌ D-Tagaturonate  (cytosol)
   Genes: 1267003_._4_._peg_._705 or 1267003_._4_._peg_._714

7. D-Mannonate:NAD+ 5-oxidoreductase, EC 1.1.1.57
   NAD + D-Mannonate ⇌ NADH + H+ + D-Fructuronate  (cytosol)
   Genes: 1267003_._4_._peg_._722

8. D-glucuronate aldose-ketose-isomerase, EC 5.3.1.12
   Glucuronate ⇌ D-Fructuronate  (cytosol)
   Genes: 1267003_._4_._peg_._705 or 1267003_._4_._peg_._714

9. L-Arabitol:NADP+ 1-oxidoreductase, EC 1.1.1.21
   NADP + L-Lyxitol ⇌ NADPH + H+ + L-Arabinose  (cytosol)
   Genes: 1267003_._4_._peg_._1222 or 1267003_._4_._peg_._1951 or 1267003_._4_._peg_._804 or 1267003_._4_._peg_._888

10. L-Arabinose aldose-ketose-isomerase, EC 5.3.1.4
   L-Arabinose ⇌ L-Ribulose  (cytosol)
   Genes: 1267003_._4_._peg_._909

11. ATP:L-ribulose 5-phosphotransferase, EC 2.7.1.16
   ATP + L-Ribulose ⇌ ADP + H+ + L-ribulose-5-phosphate  (cytosol)
   Genes: 1267003_._4_._peg_._911

12. L-ribulose-5-phosphate 3-epimerase, EC 5.-.-.-, 5.1.3.1, 5.1.3.22
   L-ribulose-5-phosphate ⇌ L-Xylulose 5-phosphate  (cytosol)
   Genes: 1267003_._4_._peg_._1054 or 1267003_._4_._peg_._1825 or 1267003_._4_._peg_._211

13. D-mannonate hydro-lyase, EC 4.2.1.8
   D-Mannonate → H2O + 2-keto-3-deoxygluconate  (cytosol)
   Genes: 1267003_._4_._peg_._710

14. 2-Dehydro-3-deoxy-D-gluconate:NAD+ 5-oxidoreductase, EC 1.1.1.125, 1.1.1.127
   NAD + 2-keto-3-deoxygluconate ⇌ NADH + H+ + 2,5-Diketo-3-deoxy-D-gluconate  (cytosol)
   Genes: 1267003_._4_._peg_._1324 or 1267003_._4_._peg_._1324

15. L-xylulose 1-phosphate glycolaldehyde-lyase (glycerone-phosphate-forming), EC 4.1.2.19
   L-Xylulose 1-phosphate ⇌ Glycerone-phosphate + Glycolaldehyde  (cytosol)
   Genes: 1267003_._4_._peg_._1524 or 1267003_._4_._peg_._696

Subsystem: Pentose and glucuronate interconversions